One subsystem of Brevundimonas-naejangsanensis (paromita98/RECONSTRUCTION-OF-GENOME-SCALE-METABOLIC-MODEL), a genome-scale metabolic model of Brevundimonas naejangsanensis: 14 reactions and 1 gene.

1. alpha-D-Glucose 1-phosphate 1,6-phosphomutase, EC 5.4.2.2, 2.7.5.1
   Glucose-1-phosphate <=> D-glucose-6-phosphate  (cytosol)

2. D-Ribose 1,5-phosphomutase, EC 5.4.2.2, 2.7.5.1
   Ribose 1-phosphate <=> ribose-5-phosphate  (cytosol)

3. Maltose alpha-D-glucosylmutase, EC 5.4.99.16
   Maltose <=> TRHL  (cytosol)
   Genes: NZ_CP032707_1_1658347_1656833

4. Maltose alpha-D-glucosylmutase, EC 5.4.99.16
   alpha-Maltose <=> TRHL  (cytosol)
   Genes: NZ_CP032707_1_1658347_1656833

5. Maltose alpha-D-glucosylmutase, EC 5.4.99.16
   beta-Maltose <=> TRHL  (cytosol)
   Genes: NZ_CP032707_1_1658347_1656833

6. Trehalose-6-phosphate phosphohydrolase, EC 3.1.3.12
   H2O + Trehalose 6-phosphate => Phosphate + TRHL  (cytosol)

7. alpha-D-Hexose 1-phosphate 1,6-phosphomutase, EC 5.4.2.2, 2.7.5.1
   alpha-D-Hexose 1-phosphate <=> alpha-D-Hexose 6-phosphate  (cytosol)

8. alpha-D-glucose 1,6-phosphomutase, EC 5.4.2.2, 2.7.5.1
   Glucose-1-phosphate <=> beta-D-Glucose 6-phosphate  (cytosol)

9. D-Ribose 1,5-phosphomutase, EC 5.4.2.2, 2.7.5.1
   Ribose 1-phosphate <=> alpha-D-Ribose 5-phosphate  (cytosol)

10. 6-O-mycolyl-trehalose-6-phosphatase, EC 3.1.3.12
   H2O + 6-O-mycolyl-trehalose-6-phosphate-c0 => Phosphate + alpha,alpha'-Trehalose 6-mycolate  (cytosol)

11. 6-O-cis-methoxy-mycolyl-trehalose-6-phosphatase, EC 3.1.3.12
   H2O + 6-O-cis-methoxy-mycolyl-trehalose 6-phosphate => Phosphate + trehalose-cis-methoxy-mono-mycolate  (cytosol)

12. 6-O-trans-methoxy-mycolyl-trehalose-6-phosphatase, EC 3.1.3.12
   H2O + 6-O-trans-methoxy-mycolyl-trehalose 6-phosphate => Phosphate + trehalose-trans-methoxy-mono-mycolate  (cytosol)

13. 6-O-cis-keto-mycolyl-trehalose-6-phosphatase, EC 3.1.3.12
   H2O + 6-O-cis-keto-mycolyl-trehalose 6-phosphate => Phosphate + trehalose-cis-keto-mono-mycolate  (cytosol)

14. 6-O-trans-keto-mycolyl-trehalose-6-phosphatase, EC 3.1.3.12
   H2O + 6-O-trans-keto-mycolyl-trehalose 6-phosphate => Phosphate + trehalose-trans-keto-mono-mycolate  (cytosol)

Subsystem: glycogen biosynthesis III (from alpha-maltose 1-phosphate)